A KEGG organism pathway
Organism: Dermatophagoides pteronyssinus (European house dust mite) (Eukaryotes > Animals > other Arthropods > Chelicerates) (part 8 of 9)
The steps and any description are KEGG's general ones. This genome's genes are matched to them by orthology.

[Further reactions]
D-myo-Inositol 1,4,5-trisphosphate <=> 1D-myo-Inositol 1,3,4,5-tetrakisphosphate. 1D-myo-Inositol 1,3,4,5-tetrakisphosphate + H2O <=> D-myo-Inositol 1,4,5-trisphosphate + Orthophosphate (R03434, EC 3.1.3.62). Catalysed by multiple inositol-polyphosphate phosphatase / 2,3-bisphosphoglycerate 3-phosphatase: 113799142.
1D-myo-Inositol 1,3,4,5-tetrakisphosphate <=> 1D-myo-Inositol 1,3,4-trisphosphate. ATP + 1D-myo-Inositol 1,3,4-trisphosphate <=> ADP + 1D-myo-Inositol 1,3,4,5-tetrakisphosphate (R03428, EC 2.7.1.159). Catalysed by inositol-1,3,4-trisphosphate 5/6-kinase / inositol-tetrakisphosphate 1-kinase: 113793158.
D-myo-Inositol 1,4,5-trisphosphate <=> 1D-myo-Inositol 1,4,5,6-tetrakisphosphate. ATP + D-myo-Inositol 1,4,5-trisphosphate <=> ADP + 1D-myo-Inositol 1,4,5,6-tetrakisphosphate (R05800, EC 2.7.1.151). Catalysed by inositol-polyphosphate multikinase: 113799174.
1D-myo-Inositol 1,4,5,6-tetrakisphosphate <=> 1D-myo-Inositol 1,3,4,5,6-pentakisphosphate. ATP + 1D-myo-Inositol 1,4,5,6-tetrakisphosphate <=> ADP + 1D-myo-Inositol 1,3,4,5,6-pentakisphosphate (R05801, EC 2.7.1.151). Catalysed by inositol-polyphosphate multikinase: 113799174.
4-Aminobutyraldehyde <=> 4-Aminobutanoate. 4-Aminobutyraldehyde + NADP+ + H2O <=> 4-Aminobutanoate + NADPH + H+ (R01986, EC 1.2.1.3). Catalysed by aldehyde dehydrogenase (NAD+): 113789421, 113793411, 113796096; aldehyde dehydrogenase family 7 member A1: Aldh7A1.
4-Aminobutyraldehyde <=> 4-Aminobutanoate. 4-Aminobutyraldehyde + NAD+ + H2O <=> 4-Aminobutanoate + NADH + H+ (R02549, EC 1.2.1.3). Catalysed by aldehyde dehydrogenase (NAD+): 113789421, 113793411, 113796096; aldehyde dehydrogenase family 7 member A1: Aldh7A1.
Putrescine <=> N-Acetylputrescine. Acetyl-CoA + Putrescine <=> CoA + N-Acetylputrescine (R01154, EC 2.3.1.57). Catalysed by diamine N-acetyltransferase: 113791754.
Spermidine <=> Spermine. S-Adenosylmethioninamine + Spermidine <=> 5'-Methylthioadenosine + Spermine (R02869, EC 2.5.1.22). Catalysed by spermine synthase: Sms (113796146).
L-Noradrenaline <=> 3,4-Dihydroxymandelaldehyde. L-Noradrenaline + H2O + Oxygen <=> 3,4-Dihydroxymandelaldehyde + Ammonia + Hydrogen peroxide (R02532, EC 1.4.3.4). Catalysed by monoamine oxidase: 113788975, 113788976.
3,4-Dihydroxymandelaldehyde <=> L-Adrenaline. L-Adrenaline + H2O + Oxygen <=> 3,4-Dihydroxymandelaldehyde + Methylamine + Hydrogen peroxide (R02919, EC 1.4.3.4). Catalysed by monoamine oxidase: 113788975, 113788976.
L-Metanephrine <=> 3-Methoxy-4-hydroxyphenylglycolaldehyde. L-Metanephrine + H2O + Oxygen <=> 3-Methoxy-4-hydroxyphenylglycolaldehyde + Hydrogen peroxide + Methylamine (R04894, EC 1.4.3.4). Catalysed by monoamine oxidase: 113788975, 113788976.
3-Methoxy-4-hydroxyphenylglycolaldehyde <=> 3-Methoxy-4-hydroxymandelate. 3-Methoxy-4-hydroxyphenylglycolaldehyde + NAD+ + H2O <=> 3-Methoxy-4-hydroxymandelate + NADH + H+ (R04891, EC 1.2.1.5). Catalysed by aldehyde dehydrogenase (NAD(P)+): 113791015, 113799854.
3-Methoxy-4-hydroxyphenylglycolaldehyde <=> 3-Methoxy-4-hydroxymandelate. 3-Methoxy-4-hydroxyphenylglycolaldehyde + NADP+ + H2O <=> 3-Methoxy-4-hydroxymandelate + NADPH + H+ (R04892, EC 1.2.1.5). Catalysed by aldehyde dehydrogenase (NAD(P)+): 113791015, 113799854.
3,4-Dihydroxymandelaldehyde <=> 3,4-Dihydroxyphenylethyleneglycol. 3,4-Dihydroxyphenylethyleneglycol + NAD+ <=> 3,4-Dihydroxymandelaldehyde + NADH + H+ (R04880, EC 1.1.1.1). Catalysed by S-(hydroxymethyl)glutathione dehydrogenase / alcohol dehydrogenase: Fdh.
3,4-Dihydroxymandelaldehyde <=> 3,4-Dihydroxymandelate. 3,4-Dihydroxymandelaldehyde + NAD+ + H2O <=> 3,4-Dihydroxymandelate + NADH + H+ (R04882, EC 1.2.1.5). Catalysed by aldehyde dehydrogenase (NAD(P)+): 113791015, 113799854.
3,4-Dihydroxymandelaldehyde <=> 3,4-Dihydroxymandelate. 3,4-Dihydroxymandelaldehyde + NADP+ + H2O <=> 3,4-Dihydroxymandelate + NADPH + H+ (R04883, EC 1.2.1.5). Catalysed by aldehyde dehydrogenase (NAD(P)+): 113791015, 113799854.
L-Normetanephrine <=> 3-Methoxy-4-hydroxyphenylglycolaldehyde. L-Normetanephrine + H2O + Oxygen <=> 3-Methoxy-4-hydroxyphenylglycolaldehyde + Ammonia + Hydrogen peroxide (R04893, EC 1.4.3.4). Catalysed by monoamine oxidase: 113788975, 113788976.
L-Glutamate 5-semialdehyde <=> L-Glutamate. L-Glutamate 5-semialdehyde + NAD+ + H2O <=> L-Glutamate + NADH + H+ (R00245, EC 1.2.1.88). Catalysed by 1-pyrroline-5-carboxylate dehydrogenase: P5CDh1.
3'-Phosphoadenylyl sulfate <=> Adenylyl sulfate. 3'-Phosphoadenylyl sulfate + H2O <=> Adenylyl sulfate + Orthophosphate (R00508, EC 3.1.3.7). Catalysed by 3'(2'), 5'-bisphosphate nucleotidase: 113791633; Golgi-resident PAP phosphatase: 113794240.
D-Galactose <=> Galactitol. D-Galactose + NADH + H+ <=> Galactitol + NAD+ (R01093, EC 1.1.1.21). Catalysed by aldehyde reductase: 113790976.
D-Galactose <=> Galactitol. D-Galactose + NADPH + H+ <=> Galactitol + NADP+ (R01095, EC 1.1.1.21). Catalysed by aldehyde reductase: 113790976.
UDP-alpha-D-galactose <=> Lactose. UDP-alpha-D-galactose + D-Glucose <=> UDP + Lactose (R00503, EC 2.4.1.22). Catalysed by beta-1,4-galactosyltransferase 1: 113798918.
Lactose <=> alpha-D-Glucose + D-Galactose. Lactose + H2O <=> alpha-D-Glucose + D-Galactose (R01678, EC 3.2.1.23). Catalysed by beta-galactosidase: 113789171, Ect3.
1-Alkyl-2-acylglycerol <=> 1-Alkyl-2-acylglycerophosphoethanolamine. CDP-ethanolamine + 1-Alkyl-2-acylglycerol <=> CMP + 1-Alkyl-2-acylglycerophosphoethanolamine (R06364, EC 2.7.8.1). Catalysed by ethanolaminephosphotransferase: 113795852; choline/ethanolamine phosphotransferase: bbc.
sn-Glycerol 3-phosphate <=> Glycerone phosphate. sn-Glycerol 3-phosphate + NAD+ <=> Glycerone phosphate + NADH + H+ (R00842, EC 1.1.1.8). Catalysed by glycerol-3-phosphate dehydrogenase (NAD+): Gpdh1 (113793658), 113794523.
sn-Glycerol 3-phosphate <=> Glycerol. ATP + Glycerol <=> ADP + sn-Glycerol 3-phosphate (R00847, EC 2.7.1.30). Catalysed by glycerol kinase: 113791760, 113792235.
1-Alkyl-2-acetyl-sn-glycerol <=> 2-Acetyl-1-alkyl-sn-glycero-3-phosphocholine. CDP-choline + 1-Alkyl-2-acetyl-sn-glycerol <=> CMP + 2-Acetyl-1-alkyl-sn-glycero-3-phosphocholine (R04321, EC 2.7.8.2). Catalysed by choline/ethanolamine phosphotransferase: bbc.
2-Acetyl-1-alkyl-sn-glycero-3-phosphocholine <=> 1-Organyl-2-lyso-sn-glycero-3-phosphocholine. Acetyl-CoA + 1-Organyl-2-lyso-sn-glycero-3-phosphocholine <=> CoA + 2-Acetyl-1-alkyl-sn-glycero-3-phosphocholine (R03437, EC 2.3.1.67). Catalysed by lysophosphatidylcholine acyltransferase / lyso-PAF acetyltransferase: 113790553, 113790739.
1-Organyl-2-lyso-sn-glycero-3-phosphocholine <=> 1-Radyl-2-acyl-sn-glycero-3-phosphocholine. Acyl-CoA + 1-Organyl-2-lyso-sn-glycero-3-phosphocholine <=> CoA + 1-Radyl-2-acyl-sn-glycero-3-phosphocholine (R03438, EC 2.3.1.23). Catalysed by lysophosphatidylcholine acyltransferase / lyso-PAF acetyltransferase: 113790553, 113790739.
1-Organyl-2-lyso-sn-glycero-3-phosphocholine <=> 1-Radyl-2-acyl-sn-glycero-3-phosphocholine. 1-Radyl-2-acyl-sn-glycero-3-phosphocholine + H2O <=> 1-Organyl-2-lyso-sn-glycero-3-phosphocholine + Carboxylate (R07387, EC 3.1.1.4). Catalysed by secretory phospholipase A2: GXIVsPLA2, 113793660, 113795925, 113797009.
2-Acetyl-1-alkyl-sn-glycero-3-phosphocholine <=> 1-Organyl-2-lyso-sn-glycero-3-phosphocholine. 2-Acetyl-1-alkyl-sn-glycero-3-phosphocholine + H2O <=> 1-Organyl-2-lyso-sn-glycero-3-phosphocholine + Acetate (R04452, EC 3.1.1.47). Catalysed by platelet-activating factor acetylhydrolase: 113798791; platelet-activating factor acetylhydrolase IB subunit alpha: Lis-1 (113797198).
1,2-Diacyl-sn-glycerol <=> Phosphatidate. ATP + 1,2-Diacyl-sn-glycerol <=> ADP + Phosphatidate (R02240, EC 2.7.1.107). Catalysed by diacylglycerol kinase (ATP): 113788797, rdgA (113789101), 113794023, 113799190.
N-Acetyl-D-glucosamine 6-phosphate <=> D-Glucosamine 6-phosphate. N-Acetyl-D-glucosamine 6-phosphate + H2O <=> D-Glucosamine 6-phosphate + Acetate (R02059, EC 3.5.1.25). Catalysed by N-acetylglucosamine-6-phosphate deacetylase: 113793941, 113795372, 113796083.
cis-4-Hydroxy-D-proline <=> 1-Pyrroline-4-hydroxy-2-carboxylate. cis-4-Hydroxy-D-proline + Oxygen <=> 1-Pyrroline-4-hydroxy-2-carboxylate + Hydrogen peroxide (R04221, EC 1.4.3.3). Catalysed by D-amino-acid oxidase: Daao2.
3-(Methylthio)propanoate <=> 1,2-Dihydroxy-5-(methylthio)pent-1-en-3-one. 1,2-Dihydroxy-5-(methylthio)pent-1-en-3-one + Oxygen <=> 3-(Methylthio)propanoate + Formate + CO (R07363, EC 1.13.11.53). Catalysed by 1,2-dihydroxy-3-keto-5-methylthiopentene dioxygenase: Adi1.
1-Diphosinositol pentakisphosphate <=> 1D-myo-Inositol 1,5-bis(diphosphate) 2,3,4,6-tetrakisphosphate. ATP + 1-Diphosinositol pentakisphosphate <=> ADP + 1D-myo-Inositol 1,5-bis(diphosphate) 2,3,4,6-tetrakisphosphate (R10548, EC 2.7.4.21). Catalysed by inositol-hexakisphosphate 5-kinase: 113792167, 113795153.
Phytic acid <=> 5-PP-InsP5. ATP + Phytic acid <=> ADP + 5-PP-InsP5 (R09087, EC 2.7.4.21). Catalysed by inositol-hexakisphosphate 5-kinase: 113792167, 113795153.
1-Acylglycerol <=> 1,2-Diacyl-sn-glycerol. Acyl-CoA + 1-Acylglycerol <=> CoA + 1,2-Diacyl-sn-glycerol (R03755, EC 2.3.1.22). Catalysed by 2-acylglycerol O-acyltransferase 2: 113794015.
1-Acylglycerol <=> 1,2-Diacyl-sn-glycerol. 2,3-Dehydroacyl-CoA + 1-Acylglycerol <=> CoA + 1,2-Diacyl-sn-glycerol (R03756, EC 2.3.1.22). Catalysed by 2-acylglycerol O-acyltransferase 2: 113794015.
Globotriaosylceramide <=> Globoside. H2O + Globoside <=> N-Acetyl-D-galactosamine + Globotriaosylceramide (R05963, EC 3.2.1.52). Catalysed by hexosaminidase: 113791150, 113793232, 113795429.
GM2 <=> GM1. GM1 + H2O <=> GM2 + D-Galactose (R06010, EC 3.2.1.23). Catalysed by beta-galactosidase: 113789171, Ect3.
GM3 <=> GM2. GM2 + H2O <=> GM3 + N-Acetyl-D-galactosamine (R06004, EC 3.2.1.52). Catalysed by hexosaminidase: 113791150, 113793232, 113795429.
Phosphatidylethanolamine <=> Phosphatidate. Phosphatidylethanolamine + H2O <=> Ethanolamine + Phosphatidate (R02051, EC 3.1.4.4). Catalysed by phospholipase D1/2: Pld; phospholipase D3/4: 113790416.
Phosphatidylethanolamine <=> Phosphatidylserine. Phosphatidylethanolamine + L-Serine <=> Phosphatidylserine + Ethanolamine (R07376, EC 2.7.8.29). Catalysed by phosphatidylserine synthase 2: 113793977.
CDP-diacylglycerol <=> Phosphatidylglycerophosphate. CDP-diacylglycerol + sn-Glycerol 3-phosphate <=> CMP + Phosphatidylglycerophosphate (R01801, EC 2.7.8.5). Catalysed by CDP-diacylglycerol---glycerol-3-phosphate 3-phosphatidyltransferase: PGS1 (113793615).
CDP-diacylglycerol + Phosphatidylglycerol <=> Cardiolipin. Phosphatidylglycerol + CDP-diacylglycerol <=> Cardiolipin + CMP (R02030, EC 2.7.8.41). Catalysed by cardiolipin synthase (CMP-forming): CLS (113788495).
D-Glucose 6-phosphate <=> D-Glucose. ATP + D-Glucose <=> ADP + D-Glucose 6-phosphate (R00299, EC 2.7.1.1). Catalysed by hexokinase: 113790255, 113796782, 113797155.
D-Glucose 6-phosphate <=> D-Fructose 6-phosphate (R00771, EC 5.3.1.9). Catalysed by glucose-6-phosphate isomerase: 113796682, Pgi, 113799007.
D-Glucose 6-phosphate <=> 1D-myo-Inositol 3-phosphate (R07324, EC 5.5.1.4). Catalysed by myo-inositol-1-phosphate synthase: Inos (113790539).
D-Ornithine <=> 5-Amino-2-oxopentanoic acid. D-Ornithine + H2O + Oxygen <=> 5-Amino-2-oxopentanoic acid + Ammonia + Hydrogen peroxide (R02457, EC 1.4.3.3). Catalysed by D-amino-acid oxidase: Daao2.
Lactosylceramide <=> Glucosylceramide. Lactosylceramide + H2O <=> Glucosylceramide + D-Galactose (R03355, EC 3.2.1.23). Catalysed by beta-galactosidase: 113789171, Ect3.
Lactosylceramide <=> Lactosylceramide sulfate. 3'-Phosphoadenylyl sulfate + Lactosylceramide <=> Adenosine 3',5'-bisphosphate + Lactosylceramide sulfate (R12960, EC 2.8.2.11). Catalysed by galactosylceramide sulfotransferase: 113797773.
Lactosylceramide sulfate <=> Gangliotriaosylceramide-II3 sulfate. Gangliotriaosylceramide-II3 sulfate + H2O <=> Lactosylceramide sulfate + N-Acetyl-D-galactosamine (R12963, EC 3.2.1.52). Catalysed by hexosaminidase: 113791150, 113793232, 113795429.
Glutathione <=> Cys-Gly. Glutathione + H2O <=> Cys-Gly + L-Glutamate (R00494, EC 3.4.19.13). Catalysed by gamma-glutamyltranspeptidase / glutathione hydrolase / leukotriene-C4 hydrolase: 113789439, 113795616.
Cys-Gly <=> Glycine + L-Cysteine. Cys-Gly + H2O <=> L-Cysteine + Glycine (R00899, EC 3.4.11.1, 3.4.11.2). Catalysed by leucyl aminopeptidase: Dip-B (113789178); aminopeptidase N: 113796142; cytosol aminopeptidase: 113796335.
Glutathione <=> (5-L-Glutamyl)-L-amino acid. Glutathione + L-Amino acid <=> Cys-Gly + (5-L-Glutamyl)-L-amino acid (R01262, EC 2.3.2.2). Catalysed by gamma-glutamyltranspeptidase / glutathione hydrolase / leukotriene-C4 hydrolase: 113789439, 113795616.
Glutathione <=> R-S-Glutathione. RX + Glutathione <=> Halide + R-S-Glutathione (R03522, EC 2.5.1.18). Catalysed by glutathione S-transferase: 113791093, 113791406, 113793419, 113793420, 113795129, 113797664, 113798324, 113798691, 113798822, 113798824; glutathione S-transferase kappa 1: 113790261, 113790271, 113791148, 113791149.
R-S-Glutathione <=> R-S-Cysteinylglycine. R-S-Glutathione + H2O <=> R-S-Cysteinylglycine + L-Glutamate (R03916, EC 2.3.2.2). Catalysed by gamma-glutamyltranspeptidase / glutathione hydrolase / leukotriene-C4 hydrolase: 113789439, 113795616.
R-S-Cysteinylglycine <=> S-Substituted L-cysteine. R-S-Cysteinylglycine + H2O <=> S-Substituted L-cysteine + Glycine (R04951, EC 3.4.11.1, 3.4.11.2). Catalysed by leucyl aminopeptidase: Dip-B; aminopeptidase N: 113796142; cytosol aminopeptidase: 113796335.
Glutathione <=> 5-Oxoproline + Cys-Gly. Glutathione <=> Cys-Gly + 5-Oxoproline (R11861, EC 4.3.2.7). Catalysed by glutathione-specific gamma-glutamylcyclotransferase: 113792233.
Glutathione disulfide <=> Glutathione. Hydrogen peroxide + 2 Glutathione <=> Glutathione disulfide + 2 H2O (R00274, EC 1.11.1.9). Catalysed by glutathione peroxidase: 113793834.
Glutathione disulfide <=> Glutathione. Lipid hydroperoxide + 2 Glutathione <=> Lipid + Glutathione disulfide + 2 H2O (R03167, EC 1.11.1.12). Catalysed by phospholipid-hydroperoxide glutathione peroxidase: 113797481.
nLc5Cer <=> nLc6Cer. UDP-D-galactose + nLc5Cer <=> UDP + nLc6Cer (R06033, EC 2.4.1.-). Catalysed by beta-1,4-galactosyltransferase 1: 113798918.
Dolichyl diphosphate <=> Dolichyl phosphate. Dolichyl diphosphate + H2O <=> Dolichyl phosphate + Orthophosphate (R01004, EC 3.6.1.43). Catalysed by dolichyldiphosphatase: 113795168.
Peptide <=> L-Proline. Peptide + H2O <=> L-Proline + Peptide (R00135, EC 3.4.11.5). Catalysed by proline iminopeptidase: 113796143; cytosol aminopeptidase: 113796335.
P1,P3-Bis(5'-adenosyl) triphosphate <=> ADP. P1,P3-Bis(5'-adenosyl) triphosphate + H2O <=> ADP + AMP (R00187, EC 3.6.1.29). Catalysed by ectonucleotide pyrophosphatase/phosphodiesterase family member 4: 113790131, 113792002.
L-Asparagine <=> L-Aspartate. L-Asparagine + H2O <=> L-Aspartate + Ammonia (R00485, EC 3.5.1.1). Catalysed by L-asparaginase / beta-aspartyl-peptidase: 113790520.
L-Asparagine <=> L-Aspartate. ATP + L-Aspartate + L-Glutamine + H2O <=> AMP + Diphosphate + L-Asparagine + L-Glutamate (R00578, EC 6.3.5.4). Catalysed by asparagine synthase (glutamine-hydrolysing): AsnS (113795029), 113799841.
ITP <=> IDP. ITP + H2O <=> IDP + Orthophosphate (R00719, EC 3.6.1.5). Catalysed by apyrase: 113798542.
IDP <=> IMP. IDP + H2O <=> IMP + Orthophosphate (R00961, EC 3.6.1.5, 3.6.1.6). Catalysed by apyrase: 113798542; ectonucleoside triphosphate diphosphohydrolase 5/6: 113788983; soluble calcium-activated nucleotidase 1: 113794534, 113796790, 113797960; ectonucleoside triphosphate diphosphohydrolase 4: 113797804.
ITP <=> IMP. ITP + H2O <=> IMP + Diphosphate (R00720, EC 3.6.1.66). Catalysed by XTP/dITP diphosphohydrolase: 113798903.
ITP <=> IDP. ATP + IDP <=> ADP + ITP (R00722, EC 2.7.4.6). Catalysed by nucleoside-diphosphate kinase: 113791536, awd.
Ethanol <=> Acetaldehyde. Ethanol + NAD+ <=> Acetaldehyde + NADH + H+ (R00754, EC 1.1.1.1). Catalysed by S-(hydroxymethyl)glutathione dehydrogenase / alcohol dehydrogenase: Fdh.
D-Sorbitol <=> D-Fructose. D-Sorbitol + NAD+ <=> D-Fructose + NADH + H+ (R00875, EC 1.1.1.14). Catalysed by L-iditol 2-dehydrogenase: 113792236, 113795588, 113797487, 113797583, 113798442.
Dolichyl phosphate D-mannose <=> GDP-mannose + Dolichyl phosphate. GDP-mannose + Dolichyl phosphate <=> GDP + Dolichyl phosphate D-mannose (R01009, EC 2.4.1.83). Catalysed by dolichol-phosphate mannosyltransferase: Dpm1 (113795022); dolichol phosphate-mannose biosynthesis regulatory protein: 113798899; dolichol-phosphate mannosyltransferase subunit 3: Dpm3 (113789019).
D-Ribose <=> D-Ribose 5-phosphate. ATP + D-Ribose <=> ADP + D-Ribose 5-phosphate (R01051, EC 2.7.1.15). Catalysed by ribokinase: 113788994.
ADP-ribose <=> D-Ribose 5-phosphate. ADP-ribose + H2O <=> AMP + D-Ribose 5-phosphate (R01054, EC 3.6.1.13, 3.6.1.53). Catalysed by manganese-dependent ADP-ribose/CDP-alcohol diphosphatase: 113799744; ADP-ribose diphosphatase / 8-oxo-dGDP phosphatase / ADP-D-ribose pyrophosphorylase: 113789553; ADP-ribose diphosphatase: 113797451.
Histamine <=> L-Histidine. L-Histidine <=> Histamine + CO2 (R01167, EC 4.1.1.22). Catalysed by histidine decarboxylase: Hdc (113795525).
Acyl-[acyl-carrier protein] <=> trans-2,3-Dehydroacyl-[acyl-carrier protein]. Acyl-[acyl-carrier protein] + NADP+ <=> trans-2,3-Dehydroacyl-[acyl-carrier protein] + NADPH + H+ (R01404, EC 1.3.1.-). Catalysed by fatty acid synthase, animal type: 113788529, 113789596, FASN1, 113792212, 113794834; mitochondrial enoyl-[acyl-carrier protein] reductase / trans-2-enoyl-CoA reductase: 113794589.
D-Xylose <=> Xylitol. Xylitol + NADP+ <=> D-Xylose + NADPH + H+ (R01431, EC 1.1.1.21). Catalysed by aldehyde reductase: 113790976.
Deoxycytidine <=> dCMP. dCMP + H2O <=> Deoxycytidine + Orthophosphate (R01664, EC 3.1.3.5, 3.1.3.89). Catalysed by 5'-nucleotidase: 113795678, 113795788; 5'-deoxynucleotidase: 113789104.
Deoxycytidine <=> dCMP. ATP + Deoxycytidine <=> ADP + dCMP (R01666, EC 2.7.1.145). Catalysed by deoxynucleoside kinase: 113789910.
Pyridoxal <=> Pyridoxamine. Pyridoxamine + H2O + Oxygen <=> Pyridoxal + Ammonia + Hydrogen peroxide (R01710, EC 1.4.3.5). Catalysed by pyridoxamine 5'-phosphate oxidase: 113788598, 113795935.
Pyridoxal <=> Pyridoxine. Pyridoxine + Oxygen <=> Pyridoxal + Hydrogen peroxide (R01711, EC 1.4.3.5). Catalysed by pyridoxamine 5'-phosphate oxidase: 113788598, 113795935.
(R)-S-Lactoylglutathione <=> (R)-Lactate. (R)-S-Lactoylglutathione + H2O <=> Glutathione + (R)-Lactate (R01736, EC 3.1.2.6). Catalysed by hydroxyacylglutathione hydrolase: tzn (113796381).
D-Sorbitol <=> alpha-D-Glucose. D-Sorbitol + NADP+ <=> alpha-D-Glucose + NADPH + H+ (R01787, EC 1.1.1.21). Catalysed by aldehyde reductase: 113790976.
Sedoheptulose <=> Sedoheptulose 7-phosphate. ATP + Sedoheptulose <=> ADP + Sedoheptulose 7-phosphate (R01844, EC 2.7.1.14). Catalysed by sedoheptulokinase: 113790678.
D-Glucosamine <=> D-Glucosamine 6-phosphate. ATP + D-Glucosamine <=> ADP + D-Glucosamine 6-phosphate (R01961, EC 2.7.1.1). Catalysed by hexokinase: 113790255, 113796782, 113797155.
Imidazole-4-acetaldehyde <=> Imidazole-4-acetate. Imidazole-4-acetaldehyde + NAD+ + H2O <=> Imidazole-4-acetate + NADH + H+ (R04065, EC 1.2.1.3). Catalysed by aldehyde dehydrogenase (NAD+): 113789421, 113793411, 113796096; aldehyde dehydrogenase family 7 member A1: Aldh7A1.
N-Methylhistamine <=> Methylimidazole acetaldehyde. N-Methylhistamine + H2O + Oxygen <=> Methylimidazole acetaldehyde + Ammonia + Hydrogen peroxide (R04674, EC 1.4.3.4). Catalysed by monoamine oxidase: 113788975, 113788976.
Methylimidazole acetaldehyde <=> Methylimidazoleacetic acid. Methylimidazole acetaldehyde + NAD+ + H2O <=> Methylimidazoleacetic acid + NADH + H+ (R04996, EC 1.2.1.5). Catalysed by aldehyde dehydrogenase (NAD(P)+): 113791015, 113799854.
5alpha-Pregnane-3,20-dione <=> Progesterone. 5alpha-Pregnane-3,20-dione + NADP+ <=> Progesterone + NADPH + H+ (R02208, EC 1.3.1.22). Catalysed by 3-oxo-5-alpha-steroid 4-dehydrogenase 3 / polyprenol reductase: 113793835.
Arachidonate <=> Phosphatidylcholine. Phosphatidylcholine + H2O <=> 1-Acyl-sn-glycero-3-phosphocholine + Arachidonate (R01317, EC 3.1.1.4). Catalysed by secretory phospholipase A2: GXIVsPLA2, 113793660, 113795925, 113797009.
Nicotinamide-beta-riboside <=> Nicotinamide. Nicotinamide-beta-riboside + Orthophosphate <=> Nicotinamide + alpha-D-Ribose 1-phosphate (R02294, EC 2.4.2.1). Catalysed by purine-nucleoside phosphorylase: 113790283.
Nicotinamide-beta-riboside <=> Nicotinamide D-ribonucleotide. Nicotinamide D-ribonucleotide + H2O <=> Nicotinamide-beta-riboside + Orthophosphate (R02323, EC 3.1.3.5). Catalysed by 5'-nucleotidase: 113795678, 113795788.
Nicotinamide D-ribonucleotide <=> NAD+. ATP + Nicotinamide D-ribonucleotide <=> Diphosphate + NAD+ (R00137, EC 2.7.7.1, 2.7.7.18). Catalysed by nicotinamide mononucleotide adenylyltransferase: Nmnat.
Cysteamine <=> Hypotaurine. Cysteamine + Oxygen <=> Hypotaurine (R02467, EC 1.13.11.19). Catalysed by cysteamine dioxygenase: 113797786.
Deoxycytidine <=> Deoxyuridine. Deoxycytidine + H2O <=> Deoxyuridine + Ammonia (R02485, EC 3.5.4.5). Catalysed by cytidine deaminase: 113789243.
Deoxyuridine <=> dUMP. ATP + Deoxyuridine <=> ADP + dUMP (R02099, EC 2.7.1.145, 2.7.1.21). Catalysed by thymidine kinase: 113791188; deoxynucleoside kinase: 113789910.
Deoxyuridine <=> dUMP. dUMP + H2O <=> Deoxyuridine + Orthophosphate (R02102, EC 3.1.3.5, 3.1.3.89). Catalysed by 5'-nucleotidase: 113795678, 113795788; 5'-deoxynucleotidase: 113789104.
Deoxyuridine <=> Uracil. Deoxyuridine + Orthophosphate <=> Uracil + 2-Deoxy-D-ribose 1-phosphate (R02484, EC 2.4.2.3, 2.4.2.1). Catalysed by uridine phosphorylase: 113799599; purine-nucleoside phosphorylase: 113790283.
Cinnamoyl-CoA <=> trans-Cinnamate. ATP + trans-Cinnamate + CoA <=> AMP + Diphosphate + Cinnamoyl-CoA (R02255, EC 6.2.1.12). Catalysed by 4-coumarate--CoA ligase: 113790268, 113795492, 113799345, 113799347, 113799499.
(R)-Lactaldehyde <=> Methylglyoxal. (R)-Lactaldehyde + NAD+ <=> Methylglyoxal + NADH + H+ (R02527, EC 1.1.1.79). Catalysed by glyoxylate/hydroxypyruvate reductase: 113789079.
Prostaglandin E2 <=> Prostaglandin H2. Prostaglandin H2 <=> Prostaglandin E2 (R02265, EC 5.3.99.3). Catalysed by microsomal prostaglandin-E synthase 2: Su(P) (113792626); cytosolic prostaglandin-E synthase: p23 (113792146).
N-Trimethyl-2-aminoethylphosphonate <=> CMP-N-trimethyl-2-aminoethylphosphonate. CTP + N-Trimethyl-2-aminoethylphosphonate <=> Diphosphate + CMP-N-trimethyl-2-aminoethylphosphonate (R02590, EC 2.7.7.15). Catalysed by choline-phosphate cytidylyltransferase: 113788613, 113792348, 113792424.
CMP-N-trimethyl-2-aminoethylphosphonate <=> Diacylglyceryl-N-trimethyl-2-aminoethylphosphonate. CMP-N-trimethyl-2-aminoethylphosphonate + 1,2-Diacyl-sn-glycerol <=> CMP + Diacylglyceryl-N-trimethyl-2-aminoethylphosphonate (R04922, EC 2.7.8.2). Catalysed by choline/ethanolamine phosphotransferase: bbc.
beta-D-Fructose 2,6-bisphosphate <=> beta-D-Fructose 6-phosphate. beta-D-Fructose 2,6-bisphosphate + H2O <=> beta-D-Fructose 6-phosphate + Orthophosphate (R02731, EC 3.1.3.46). Catalysed by fructose-2,6-bisphosphatase: 113791696.
beta-D-Fructose 6-phosphate <=> alpha-D-Glucose 6-phosphate. alpha-D-Glucose 6-phosphate <=> beta-D-Fructose 6-phosphate (R02740, EC 5.3.1.9). Catalysed by glucose-6-phosphate isomerase: 113796682, Pgi, 113799007.
2-Deoxy-D-ribose 1-phosphate <=> 2-Deoxy-D-ribose 5-phosphate (R02749, EC 5.4.2.7). Catalysed by phosphoglucomutase / phosphopentomutase: 113796663, Pgm2a.
2-Deoxy-D-ribose 5-phosphate <=> Deoxyribose. 2-Deoxy-D-ribose 5-phosphate + ADP <=> Deoxyribose + ATP (R02750, EC 2.7.1.15). Catalysed by ribokinase: 113788994.
3-Oxoacyl-[acyl-carrier protein] <=> (3R)-3-Hydroxyacyl-[acyl-carrier protein]. (3R)-3-Hydroxyacyl-[acyl-carrier protein] + NADP+ <=> 3-Oxoacyl-[acyl-carrier protein] + NADPH + H+ (R02767, EC 1.1.1.-). Catalysed by carbonyl reductase 4 / 3-oxoacyl-[acyl-carrier protein] reductase beta subunit: 113794323.
XTP <=> Xanthosine 5'-phosphate. XTP + H2O <=> Xanthosine 5'-phosphate + Diphosphate (R02720, EC 3.6.1.66). Catalysed by XTP/dITP diphosphohydrolase: 113798903.
5-Hydroxyindoleacetaldehyde <=> Serotonin. Serotonin + H2O + Oxygen <=> 5-Hydroxyindoleacetaldehyde + Ammonia + Hydrogen peroxide (R02908, EC 1.4.3.4). Catalysed by monoamine oxidase: 113788975, 113788976.
Pantetheine <=> Pantetheine 4'-phosphate. ATP + Pantetheine <=> ADP + Pantetheine 4'-phosphate (R02971, EC 2.7.1.33). Catalysed by type II pantothenate kinase: fbl.
Pantetheine <=> Pantothenate. Pantetheine + H2O <=> Pantothenate + Cysteamine (R02973, EC 3.5.1.92). Catalysed by pantetheine hydrolase: 113791482, 113793022, 113793031.
Leukotriene B4 <=> Leukotriene A4. Leukotriene A4 + H2O <=> Leukotriene B4 (R03057, EC 3.3.2.6). Catalysed by leukotriene-A4 hydrolase: 113798634.
5(S)-HPETE <=> 5(S)-HETE. 2 Glutathione + 5(S)-HPETE <=> Glutathione disulfide + 5(S)-HETE + H2O (R07034, EC 1.11.1.12). Catalysed by phospholipid-hydroperoxide glutathione peroxidase: 113797481.
4-Trimethylammoniobutanal <=> 4-Trimethylammoniobutanoate. 4-Trimethylammoniobutanal + NAD+ + H2O <=> 4-Trimethylammoniobutanoate + NADH + H+ (R03283, EC 1.2.1.3). Catalysed by aldehyde dehydrogenase (NAD+): 113789421, 113793411, 113796096; aldehyde dehydrogenase family 7 member A1: Aldh7A1.
Pseudouridine <=> Pseudouridine 5'-phosphate. ATP + Pseudouridine <=> ADP + Pseudouridine 5'-phosphate (R03315, EC 2.7.1.83). Catalysed by pseudouridylate synthase / pseudouridine kinase: 113791544.
Procollagen 5-hydroxy-L-lysine <=> 5-(D-Galactosyloxy)-L-lysine-procollagen. UDP-alpha-D-galactose + Procollagen 5-hydroxy-L-lysine <=> UDP + 5-(D-Galactosyloxy)-L-lysine-procollagen (R03380, EC 2.4.1.50). Catalysed by collagen beta-1,O-galactosyltransferase: 113792153.
L-Hydroxylysine <=> 5-Phosphooxy-L-lysine. GTP + L-Hydroxylysine <=> GDP + 5-Phosphooxy-L-lysine (R03378, EC 2.7.1.81). Catalysed by hydroxylysine kinase: 113789212.
1D-myo-Inositol 3,4,5,6-tetrakisphosphate <=> 1D-myo-Inositol 1,3,4,5,6-pentakisphosphate. ATP + 1D-myo-Inositol 3,4,5,6-tetrakisphosphate <=> ADP + 1D-myo-Inositol 1,3,4,5,6-pentakisphosphate (R03479, EC 2.7.1.134). Catalysed by inositol-1,3,4-trisphosphate 5/6-kinase / inositol-tetrakisphosphate 1-kinase: 113793158.
Phylloquinone <=> Vitamin K1 epoxide. Phylloquinone + Oxidized dithiothreitol + H2O <=> Vitamin K1 epoxide + Dithiothreitol (R03511, EC 1.17.4.4). Catalysed by vitamin-K-epoxide reductase (warfarin-sensitive): Vkor (113792512).
Vitamin K1 epoxide <=> Phylloquinol. Gla protein + Vitamin K1 epoxide + H2O <=> Gla protein precursor + Phylloquinol + CO2 + Oxygen (R05144, EC 4.1.1.90). Catalysed by vitamin K-dependent gamma-carboxylase: GC (113793855).
2-Hydroxyglutarate <=> 2-Oxoglutarate. 2-Hydroxyglutarate + FAD <=> 2-Oxoglutarate + FADH2 (R03534, EC 1.1.99.2). Catalysed by 2-hydroxyglutarate dehydrogenase: L2HGDH (113798662).
Cyanate <=> Carbamate. Cyanate + H+ + HCO3- <=> CO2 + Carbamate (R03546, EC 4.2.1.104). Catalysed by cyanate lyase: 113798427.
Carbamate <=> Carbamoyl phosphate. ATP + Carbamate <=> ADP + Carbamoyl phosphate (R01395, EC 6.3.5.5). Catalysed by carbamoyl-phosphate synthase / aspartate carbamoyltransferase / dihydroorotase: r.
Linoleate <=> Phosphatidylcholine. Phosphatidylcholine + H2O <=> 1-Acyl-sn-glycero-3-phosphocholine + Linoleate (R07064, EC 3.1.1.4). Catalysed by secretory phospholipase A2: GXIVsPLA2, 113793660, 113795925, 113797009.
Glutaminyl-tRNA <=> L-Glutamine. ATP + L-Glutamine + tRNA(Gln) <=> AMP + Diphosphate + Glutaminyl-tRNA (R03652, EC 6.1.1.18). Catalysed by glutaminyl-tRNA synthetase: 113788663, GlnRS (113793656).
2-Dehydro-3-deoxy-L-fuconate <=> L-Fuconate. L-Fuconate <=> 2-Dehydro-3-deoxy-L-fuconate + H2O (R03688, EC 4.2.1.68). Catalysed by L-fuconate dehydratase: 113794048.
Aminoacetone <=> Methylglyoxal. Aminoacetone + H2O + Oxygen <=> Methylglyoxal + Ammonia + Hydrogen peroxide (R02529, EC 1.4.3.4). Catalysed by monoamine oxidase: 113788975, 113788976.
Tryparedoxin <=> Tryparedoxin disulfide. 2'-Deoxyribonucleoside diphosphate + Tryparedoxin disulfide + H2O <=> Ribonucleoside diphosphate + Tryparedoxin (R08363, EC 1.17.4.1). Catalysed by ribonucleoside-diphosphate reductase subunit M1: 113792415, 113796683, 113798110; ribonucleoside-diphosphate reductase subunit M2: RnrS.

The pathway described above: Metabolic pathways - Dermatophagoides pteronyssinus (European house dust mite)
KEGG pathway dpte01100
